# Selenocompound metabolism - Xanthomonas citri pv. citri UI7
KEGG pathway xcu00450
Organism: Xanthomonas citri pv. citri UI7 (Prokaryotes > Bacteria > other Gammaproteobacteria > Xanthomonas)
Projected from a reference pathway through KEGG orthologs, so not all of it need apply to this organism.
Class: Metabolism > Metabolism of other amino acids

[Reactions]
* L-Selenocysteine => L-Alanine + Hydrogen selenide. L-Selenocysteine + Reduced acceptor <=> Hydrogen selenide + L-Alanine + Acceptor (R03599, EC 4.4.1.16). Catalysed by cysteine desulfurase / selenocysteine lyase: J159_03098.
* Selenate => Adenylyl selenate. ATP + Selenate <=> Diphosphate + Adenylyl selenate (R04929, EC 2.7.7.4). Catalysed by bifunctional enzyme CysN/CysC: J159_03488; sulfate adenylyltransferase subunit 2: J159_03489.
* Se-Methyl-L-selenocysteine => Methaneselenol. Se-Methyl-L-selenocysteine + H2O <=> Pyruvate + Ammonia + Methaneselenol (R09366, EC 4.4.1.1). Catalysed by cystathionine gamma-lyase: J159_03760.
* L-Selenocysteine => L-Selenocystathionine. O-Phosphorylhomoserine + L-Selenocysteine <=> L-Selenocystathionine + Orthophosphate (R04944, EC 2.5.1.48). Catalysed by cystathionine gamma-synthase: J159_03200.
* Selenohomocysteine => L-Selenomethionine. Selenohomocysteine + 5-Methyltetrahydropteroyltri-L-glutamate <=> L-Selenomethionine + Tetrahydropteroyltri-L-glutamate (R09365, EC 2.1.1.13, 2.1.1.14). Catalysed by 5-methyltetrahydrofolate--homocysteine methyltransferase: J159_01708, J159_01709; 5-methyltetrahydropteroyltriglutamate--homocysteine methyltransferase: J159_00452.
* L-Selenomethionine => Methaneselenol. L-Selenomethionine + H2O <=> Methaneselenol + Ammonia + 2-Oxobutanoate (R04770, EC 4.4.1.1). Catalysed by cystathionine gamma-lyase: J159_03760.
* L-Selenomethionine => Selenomethionyl-tRNA(Met). ATP + L-Selenomethionine + tRNA(Met) <=> AMP + Diphosphate + Selenomethionyl-tRNA(Met) (R04773, EC 6.1.1.10). Catalysed by methionyl-tRNA synthetase: J159_01528.
* L-Selenocysteine => L-Selenocystathionine. O-Succinyl-L-homoserine + L-Selenocysteine <=> L-Selenocystathionine + Succinate (R04946, EC 2.5.1.48). Catalysed by cystathionine gamma-synthase: J159_03200.
* Selenite => Hydrogen selenide. Hydrogen selenide + 3 NADP+ + 3 H2O <=> Selenite + 3 NADPH + 5 H+ (R03596, EC 1.8.1.9). Catalysed by thioredoxin reductase (NADPH): J159_01316, J159_02150.
* Methylselenic acid => Methaneselenol. 2 NADPH + 2 H+ + Methylselenic acid <=> 2 NADP+ + 2 H2O + Methaneselenol (R09372, EC 1.8.1.9). Catalysed by thioredoxin reductase (NADPH): J159_01316, J159_02150.
